L-valine degradation I in an organism or community that the file does not name
Subsystem of GCA_006742065.1 (dienerlab/2026_strain_course), a genome-scale metabolic model of an organism or community that the file does not name. It holds 18 reactions and 9 genes.

reaction | equation | compartment | EC | gene rule | PMID
L-Leucine:2-oxoglutarate aminotransferase | 2-Oxoglutarate + L-Leucine ⇌ L-Glutamate + 4MOP | cytosol | 2.6.1.42 | AP019716_1_2564 | -
L-Valine:2-oxoglutarate aminotransferase | 2-Oxoglutarate + L-Valine ⇌ L-Glutamate + 3-Methyl-2-oxobutanoate | cytosol | 2.6.1.42 | AP019716_1_2564 | -
L-Isoleucine:2-oxoglutarate aminotransferase | 2-Oxoglutarate + L-Isoleucine ⇌ L-Glutamate + 3MOP | cytosol | 2.6.1.42 | AP019716_1_2564 | -
L-3-Amino-isobutanoate:2-oxoglutarate aminotransferase | 2-Oxoglutarate + L-3-Amino-isobutyrate ⇌ L-Glutamate + 3-Oxo-2-methylpropanoate | cytosol | 2.6.1.22 | AP019716_1_2215 or AP019716_1_2949 | -
2-Methyl-3-oxopropanoate:NAD+ oxidoreductase (CoA-propanoylating) | NAD + CoA + 3-Oxo-2-methylpropanoate → CO2 + NADH + Propionyl-CoA | cytosol | 1.2.1.27 | AP019716_1_2358 | -
3-Oxopropanoate:NAD+ oxidoreductase (decarboxylating, CoA-acetylating) | H2O + NAD + CoA + 3-Oxo-2-methylpropanoate → H+ + NADH + H2CO3 + Propionyl-CoA | cytosol | 1.2.1.27 | AP019716_1_2358 | -
(S)-3-methyl-2-oxopentanoate:NAD+ 2-oxidoreductase (CoA-methylbutanoylating) | NAD + CoA + 3MOP → CO2 + NADH + 2-Methylbutyryl-CoA | cytosol | 1.2.1.25 | AP019716_1_1462 | -
Branched-chain acyl-CoA dehydrogenase | H+ + FAD + 2-Methylbutyryl-CoA ⇌ FADH2 + Tiglyl-CoA | cytosol | 1.3.8.5 | AP019716_1_2097 or AP019716_1_318 | -
2-methyl-branched-chain-acyl-CoA:NAD+ 2-oxidoreductase | H+ + NADH + Tiglyl-CoA → NAD + 2-Methylbutyryl-CoA | cytosol | 1.3.8.5 | AP019716_1_2097 or AP019716_1_318 | -
3-methyl-2-oxobutanoate:NAD+ oxidoreductase (CoA-mehtylpropanoylating) | NAD + CoA + 3-Methyl-2-oxobutanoate → CO2 + NADH + Isobutyryl-CoA | cytosol | 1.2.1.25 | AP019716_1_1462 | -
isobutyryl-CoA dehydrogenase | H+ + FAD + Isobutyryl-CoA ⇌ FADH2 + Methacrylyl-CoA | cytosol | 1.3.8.5 | AP019716_1_2097 or AP019716_1_318 | -
(S)-3-Hydroxyisobutyryl-CoA hydro-lyase | H2O + Methacrylyl-CoA ⇌ (S)-3-Hydroxyisobutyryl-CoA | cytosol | 4.2.1.150 | AP019716_1_317 | -
4-methyl-2-oxopentanoate:NAD+ oxidoreductase (CoA-mehtylpropanoylating) | NAD + CoA + 4MOP → CO2 + NADH + Isovaleryl-CoA | cytosol | 1.2.1.25 | AP019716_1_1462 | -
(S)-3-Hydroxybutanoyl-CoA hydro-lyase | (S)-3-Hydroxybutyryl-CoA ⇌ H2O + Crotonyl-CoA | cytosol | 4.2.1.55 | AP019716_1_317 | -
(3R)-3-Hydroxybutanoyl-CoA hydro-lyase | (R)-3-Hydroxybutanoyl-CoA ⇌ H2O + Crotonyl-CoA | cytosol | 4.2.1.55 | AP019716_1_317 | -
rxn03874 | H2O + H+ + Crotonyl-CoA ⇌ 3-Hydroxybutanoyl-CoA | cytosol | 4.2.1.55 | AP019716_1_317 | -
3-Hydroxy-2-methylpropanoate:NAD+ oxidoreductase | NAD + (2R)-3-hydroxy-2-methylpropanoate ⇌ H+ + NADH + (2S)-2-methyl-3-oxopropanoate | cytosol | 1.1.1.35 | AP019716_1_321 | -
(S)-Methylmalonate semialdehyde:NAD+ oxidoreductase (CoA-propanoylating) | NAD + CoA + (2S)-2-methyl-3-oxopropanoate → CO2 + NADH + Propionyl-CoA | cytosol | 1.2.1.27 | AP019716_1_2358 | -

Genes: AP019716_1_2358, AP019716_1_2564, AP019716_1_1462, AP019716_1_2097, AP019716_1_318, AP019716_1_317, AP019716_1_2215, AP019716_1_2949, AP019716_1_321